One subsystem of Path2Models BMID000000141535, a genome-scale metabolic model of Sulfolobus islandicus (strain M.14.25 / Kamchatka #1): 5 reactions and 11 genes.
The model assigns no subsystems; reactions are grouped by the KEGG pathway of their KEGG reaction, so a group may be only a fragment of its pathway. Arrows are two-way because the pipeline did not curate directions.

reaction | equation | compartment | EC | gene rule | PMID
Homogentisate:oxygen 1,2-oxidoreductase (decyclizing) | H(+) + 4-maleylacetoacetate ⇌ homogentisate + dioxygen | intracellular | 1.13.11.5 | M1425_RS02270 or MetaCyc_GI7C_473_MONOMER | -
2-phenylacetamide amidohydrolase | H(+) + H2O + 2-phenylacetamide ⇌ H(+) + NH4(+) + phenylacetate | intracellular | 3.5.1.4 | M1425_RS01750 | -
R05551 | H2O + acrylamide ⇌ acrylate + NH4(+) | intracellular | 3.5.1.4, 3.5.1.49 | M1425_RS01750 or MetaCyc_GI7C_359_MONOMER or MetaCyc_GI7C_1414_MONOMER or MetaCyc_GI7C_1302_MONOMER | -
R05509 | acetate + acryloyl-CoA(4-) ⇌ acrylate + acetyl-CoA(4-) | intracellular | 2.8.3.12 | M1425_RS05605 or M1425_RS05610 | -
4-fumarylacetoacetate fumarylhydrolase | H2O + 4-fumarylacetoacetate(2-) ⇌ H(+) + acetoacetate + fumarate(2-) | intracellular | 3.7.1.2 | MetaCyc_GI7C_314_MONOMER or MetaCyc_GI7C_2333_MONOMER or MetaCyc_GI7C_2504_MONOMER | -

Subsystem: Styrene degradation